One subsystem of AGORA2 Escherichia coli KTE144, a genome-scale metabolic model of Escherichia coli KTE144, version 2.01: 18 reactions and 33 genes.

reaction | equation | compartment | EC | gene rule | PMID
2-Hydroxybutyrate:NAD+ Oxidoreductase | 2-Hydroxybutyrate + NAD+ ⇌ 2-Oxobutanoate + H+ + NADH | cytosol | 1.1.1.27 | A1YY_RS05045 | -
2-Oxobutanoate formate lyase | 2-Oxobutanoate + CoA → Formate + Propanoyl-CoA | cytosol | 2.3.1.54 | (A1YY_RS19015 or A1YY_RS07535 or A1YY_RS03340) or A1YY_RS07535 | -
2-Methylcitrate Synthase | H2O + Oxaloacetate + Propanoyl-CoA → 2-methylcitrate(3-) + CoA + H+ | cytosol | 2.3.3.5 | (A1YY_RS21610 or WP_001285909.1) or A1YY_RS03060 | -
2-methylcitrate dehydratase | 2-methylcitrate(3-) → (Z)-but-2-ene-1,2,3-tricarboxylate + H2O | cytosol | 4.2.1.79 | A1YY_RS21605 or WP_001599439.1 | -
2-methylisocitrate dehydratase | (Z)-but-2-ene-1,2,3-tricarboxylate + H2O → (2S,3R)-3-hydroxybutane-1,2,3-tricarboxylate | cytosol | 4.2.1.99 | - | -
methylisocitrate lyase | (2S,3R)-3-hydroxybutane-1,2,3-tricarboxylate ⇌ Pyruvate + Succinate | cytosol | 4.1.3.30 | WP_000052172.1 or A1YY_RS21615 | -
Malonyl CoA pyruvate carboxytransferase | Malonyl-CoA + Pyruvate ⇌ Acetyl-CoA + Oxaloacetate | cytosol | - | A1YY_RS01870 | -
S 2 Methyl 3 oxopropanoyl CoA pyruvate carboxyltransferase | (S)-methylmalonyl-CoA(5-) + Pyruvate ⇌ Oxaloacetate + Propanoyl-CoA | cytosol | - | A1YY_RS01870 | -
Propanoyl-CoA:acetyl-CoA C-acyltransferase | choloyl-CoA(4-) + Propanoyl-CoA ⇌ 3alpha,7alpha,12alpha-trihydroxy-24-oxo-5beta-cholestan-26-oyl-CoA(4-) + CoA | cytosol | - | A1YY_RS21565 or WP_001521961.1 | -
Phosphate acetyltransferase | phosphate + Propanoyl-CoA → CoA + Propanoyl phosphate | cytosol | 2.3.1.8 | A1YY_RS11755 or WP_001600280.1 or WP_000086716.1 | -
Propionate kinase | ADP + Propanoyl phosphate ⇌ ATP + Propionate | cytosol | 2.7.2.1 | (A1YY_RS11760 or A1YY_RS07530 or WP_000095707.1) or A1YY_RS07530 or A1YY_RS07530 | -
Acetate Coenzyme A Ligase (ADP-Forming) | ATP + CoA + Propionate → ADP + phosphate + Propanoyl-CoA | cytosol | 6.2.1.13 | (WP_001599440.1 or A1YY_RS21600) and (WP_000078209.1 or A1YY_RS02750) | -
Acetyl Coenzyme A Synthase (Propionate) | ATP + CoA + Propionate → AMP + Propanoyl-CoA + Diphosphate | cytosol | 6.2.1.17 | WP_001599440.1 or A1YY_RS21600 | -
3-Hydroxypropionate Dehydrogenase | 3-hydroxypropionate + NAD+ ⇌ H+ + 3-oxopropanoate + NADH | cytosol | 1.1.1.59 | A1YY_RS15340 | -
3-Oxopropanoate:NADP+ oxidoreductase (decarboxylating, CoA-acetylating) | CoA + 3-oxopropanoate + NADP+ ⇌ H+ + Malonyl-CoA + NADPH | cytosol | - | A1YY_RS06015 or WP_001289165.1 or WP_000799956.1 | -
Acetoacetyl Coenzyme A:Acetate Coa-Transferase | Acetoacetate + ATP + CoA → Acetoacetyl-CoA + AMP + Diphosphate | cytosol | 6.2.1.16 | (WP_032158974.1 or A1YY_RS14195) and unknown gene | -
ATP:branched-chain-fatty-acid 1-phosphotransferase | ATP + H+ + Isobutyrate, 2-Methylpropanoate ⇌ 2-Methylpropanoyl phosphate + ADP | cytosol | - | WP_001290322.1 | -
Methylmalonyl-CoA mutase | Succinyl-CoA ⇌ (R)-methylmalonyl-CoA(5-) | cytosol | 5.4.99.2 | A1YY_RS08635 or WP_001600454.1 | -

Genes: A1YY_RS05045, A1YY_RS15340, WP_032158974.1, A1YY_RS14195, WP_001599440.1, A1YY_RS21600, WP_000078209.1, A1YY_RS02750, WP_001290322.1, A1YY_RS01870, A1YY_RS21605, WP_001599439.1, WP_000052172.1, A1YY_RS21615, A1YY_RS21610, WP_001285909.1, A1YY_RS03060, A1YY_RS08635, WP_001600454.1, A1YY_RS06015, WP_001289165.1, WP_000799956.1, A1YY_RS19015, A1YY_RS07535, A1YY_RS03340, A1YY_RS11760, A1YY_RS07530, WP_000095707.1, A1YY_RS21565, WP_001521961.1, A1YY_RS11755, WP_001600280.1, WP_000086716.1

Subsystem: Propanoate metabolism